A KEGG organism pathway
Organism: Amedibacterium intestinale 9CBEGH2 (Prokaryotes > Bacteria > other Bacillota > Amedibacterium)
The steps and any description are KEGG's general ones. This genome's genes are matched to them by orthology.

[Reaction sequence 1]
Step 1: Acetyl-CoA <=> Acetyl phosphate. Acetyl-CoA + Orthophosphate <=> CoA + Acetyl phosphate (R00230, EC 2.3.1.8). Catalysed by phosphate acetyltransferase: eutD_1 (A9CBEGH2_18840), eutD_2 (A9CBEGH2_18850).
Step 2: Acetyl phosphate <=> Acetate. ATP + Acetate <=> ADP + Acetyl phosphate (R00315, EC 2.7.2.1). Catalysed by acetate kinase: ackA (A9CBEGH2_05220).

[Further reactions]
- Pyruvate <=> Acetyl-CoA. 2 Reduced ferredoxin + Acetyl-CoA + CO2 + 2 H+ <=> 2 Oxidized ferredoxin + Pyruvate + CoA (R01196, EC 1.2.7.1). Catalysed by pyruvate-ferredoxin/flavodoxin oxidoreductase: A9CBEGH2_11990.
- Pyruvate <=> Acetyl-CoA. Pyruvate + CoA + Oxidized flavodoxin <=> Acetyl-CoA + CO2 + Reduced flavodoxin (R10866, EC 1.2.8.1). Catalysed by pyruvate-ferredoxin/flavodoxin oxidoreductase: A9CBEGH2_11990.
- Pyruvate <=> Phosphoenolpyruvate. ATP + Pyruvate + Orthophosphate <=> AMP + Phosphoenolpyruvate + Diphosphate (R00206, EC 2.7.9.1). Catalysed by pyruvate, orthophosphate dikinase: ppdK (A9CBEGH2_02550).
- Phosphoenolpyruvate => Pyruvate. ATP + Pyruvate <=> ADP + Phosphoenolpyruvate (R00200, EC 2.7.1.40). Catalysed by pyruvate kinase: pyk (A9CBEGH2_04070).
- Acetyl-CoA + Formate <=> Pyruvate. Acetyl-CoA + Formate <=> CoA + Pyruvate (R00212, EC 2.3.1.54). Catalysed by formate C-acetyltransferase: pflB (A9CBEGH2_13130).
- Acetyl-CoA => Acetoacetyl-CoA. 2 Acetyl-CoA <=> CoA + Acetoacetyl-CoA (R00238, EC 2.3.1.9). Catalysed by acetyl-CoA C-acetyltransferase: A9CBEGH2_04170.
- (S)-Malate <=> Pyruvate. (S)-Malate + NAD+ <=> Pyruvate + CO2 + NADH + H+ (R00214, EC 1.1.1.38). Catalysed by malate dehydrogenase (oxaloacetate-decarboxylating): A9CBEGH2_01270.
- Acetyl-CoA <=> Acetate. Acetyl-CoA + Propanoate <=> Acetate + Propanoyl-CoA (R00928, EC 2.8.3.1). Catalysed by propionate CoA-transferase: A9CBEGH2_04230.
- Phosphoenolpyruvate => Pyruvate. Nucleoside triphosphate + Pyruvate <=> NDP + Phosphoenolpyruvate (R02320, EC 2.7.1.40). Catalysed by pyruvate kinase: pyk.
- (S)-Malate <=> Fumarate. (S)-Malate <=> Fumarate + H2O (R01082, EC 4.2.1.2). Catalysed by fumarate hydratase, class II: fumC (A9CBEGH2_14130).
- (S)-Lactate <=> Pyruvate. (S)-Lactate + NAD+ <=> Pyruvate + NADH + H+ (R00703, EC 1.1.1.27). Catalysed by L-lactate dehydrogenase: ldh2 (A9CBEGH2_00570).
- Acetaldehyde <=> Acetate. Acetaldehyde + NAD+ + H2O <=> Acetate + NADH + H+ (R00710, EC 1.2.1.3). Catalysed by aldehyde dehydrogenase (NAD+): A9CBEGH2_11240.
- (R)-S-Lactoylglutathione => (R)-Lactate. (R)-S-Lactoylglutathione + H2O <=> Glutathione + (R)-Lactate (R01736, EC 3.1.2.6). Catalysed by hydroxyacylglutathione hydrolase: A9CBEGH2_06290.

This pathway is Pyruvate metabolism - Amedibacterium intestinale 9CBEGH2.
KEGG pathway absi00620
Class: Metabolism > Carbohydrate metabolism

[Modules complete in this genome]
- Phosphate acetyltransferase-acetate kinase pathway, acetyl-CoA => acetate (M00579)
- Pyruvate oxidation, pyruvate => acetyl-CoA (M00307)
